L-ornithine biosynthesis I in Pseudomonas putida KT2440
Subsystem of RA11 (SystemsBioinformatics/pub-data), a genome-scale metabolic model of Pseudomonas putida KT2440. It holds 3 reactions and 6 genes.

reaction | equation | compartment | EC | gene rule | PMID
N-acetylornithine aminotransferase;acetylornithine transaminase | 2-oxoglutarate + N-acetyl-L-ornithine ⇌ N-acetyl-L-glutamate 5-semialdehyde + L-glutamate | system | 2.6.1.11 | PP_0372 or PP_4108 or PP_4481 | -
acetylglutamate synthase;L-glutamate N-acetyltransferase;N-acetylglutamate synthase | acetyl-CoA + L-glutamate ⇌ N-acetyl-L-glutamate + coenzyme A + H+ | system | 2.3.1.1 | PP_5185 | -
N-acetylornithinase;acetylornithine deacetylase | N-acetyl-L-ornithine + H2O ⇌ acetate + L-ornithine | system | 3.5.1.16 | PP_3571 or PP_5186 | -

Genes: PP_5185, PP_0372, PP_4108, PP_4481, PP_3571, PP_5186